A KEGG organism pathway
Organism: Sturnus vulgaris (common starling) (Eukaryotes > Animals > Birds > Passeriformes) (part 1 of 2)
The steps and any description are KEGG's general ones. This genome's genes are matched to them by orthology.

## Reaction sequence 1
(1) Acetyl-[acyl-carrier protein] + Malonyl-[acyl-carrier protein] => Acetoacetyl-[acp]. Acetyl-[acyl-carrier protein] + Malonyl-[acyl-carrier protein] <=> Acetoacetyl-[acp] + CO2 + Acyl-carrier protein (R04355, EC 2.3.1.179, 2.3.1.85). Catalysed by fatty acid synthase, animal type: FASN (106859919); 3-oxoacyl-[acyl-carrier-protein] synthase II: OXSM (106859787).
(2) Acetoacetyl-[acp] => (3R)-3-Hydroxybutanoyl-[acyl-carrier protein]. (3R)-3-Hydroxybutanoyl-[acyl-carrier protein] + NADP+ <=> Acetoacetyl-[acp] + NADPH + H+ (R04533, EC 2.3.1.85, 1.1.1.-). Catalysed by fatty acid synthase, animal type: FASN; carbonyl reductase 4 / 3-oxoacyl-[acyl-carrier protein] reductase beta subunit: CBR4 (106854535).
(3) (3R)-3-Hydroxybutanoyl-[acyl-carrier protein] => But-2-enoyl-[acyl-carrier protein]. (3R)-3-Hydroxybutanoyl-[acyl-carrier protein] <=> But-2-enoyl-[acyl-carrier protein] + H2O (R04428, EC 2.3.1.85). Catalysed by fatty acid synthase, animal type: FASN.
(4) But-2-enoyl-[acyl-carrier protein] => Butyryl-[acp]. Butyryl-[acp] + NADP+ <=> But-2-enoyl-[acyl-carrier protein] + NADPH + H+ (R04430, EC 2.3.1.85, 1.3.1.-). Catalysed by fatty acid synthase, animal type: FASN; mitochondrial enoyl-[acyl-carrier protein] reductase / trans-2-enoyl-CoA reductase: MECR (106859998).
(5) Butyryl-[acp] + Malonyl-[acyl-carrier protein] => 3-Oxohexanoyl-[acp]. Butyryl-[acp] + Malonyl-[acyl-carrier protein] <=> 3-Oxohexanoyl-[acp] + CO2 + Acyl-carrier protein (R04952, EC 2.3.1.179, 2.3.1.85). Catalysed by fatty acid synthase, animal type: FASN; 3-oxoacyl-[acyl-carrier-protein] synthase II: OXSM.
(6) 3-Oxohexanoyl-[acp] => (3R)-3-Hydroxyhexanoyl-[acyl-carrier protein]. (3R)-3-Hydroxyhexanoyl-[acyl-carrier protein] + NADP+ <=> 3-Oxohexanoyl-[acp] + NADPH + H+ (R04953, EC 2.3.1.85, 1.1.1.-). Catalysed by fatty acid synthase, animal type: FASN; carbonyl reductase 4 / 3-oxoacyl-[acyl-carrier protein] reductase beta subunit: CBR4.
(7) (3R)-3-Hydroxyhexanoyl-[acyl-carrier protein] => trans-Hex-2-enoyl-[acp]. (3R)-3-Hydroxyhexanoyl-[acyl-carrier protein] <=> trans-Hex-2-enoyl-[acp] + H2O (R04954, EC 2.3.1.85). Catalysed by fatty acid synthase, animal type: FASN.
(8) trans-Hex-2-enoyl-[acp] => Hexanoyl-[acp]. Hexanoyl-[acp] + NADP+ <=> trans-Hex-2-enoyl-[acp] + NADPH + H+ (R04956, EC 2.3.1.85, 1.3.1.-). Catalysed by fatty acid synthase, animal type: FASN; mitochondrial enoyl-[acyl-carrier protein] reductase / trans-2-enoyl-CoA reductase: MECR.
(9) Hexanoyl-[acp] + Malonyl-[acyl-carrier protein] => 3-Oxooctanoyl-[acp]. Hexanoyl-[acp] + Malonyl-[acyl-carrier protein] <=> 3-Oxooctanoyl-[acp] + CO2 + Acyl-carrier protein (R04957, EC 2.3.1.179, 2.3.1.85). Catalysed by fatty acid synthase, animal type: FASN; 3-oxoacyl-[acyl-carrier-protein] synthase II: OXSM.
(10) 3-Oxooctanoyl-[acp] => (3R)-3-Hydroxyoctanoyl-[acyl-carrier protein]. (3R)-3-Hydroxyoctanoyl-[acyl-carrier protein] + NADP+ <=> 3-Oxooctanoyl-[acp] + NADPH + H+ (R04536, EC 2.3.1.85, 1.1.1.-). Catalysed by fatty acid synthase, animal type: FASN; carbonyl reductase 4 / 3-oxoacyl-[acyl-carrier protein] reductase beta subunit: CBR4.
(11) (3R)-3-Hydroxyoctanoyl-[acyl-carrier protein] => trans-Oct-2-enoyl-[acp]. (3R)-3-Hydroxyoctanoyl-[acyl-carrier protein] <=> trans-Oct-2-enoyl-[acp] + H2O (R04537, EC 2.3.1.85). Catalysed by fatty acid synthase, animal type: FASN.
(12) trans-Oct-2-enoyl-[acp] => Octanoyl-[acp]. Octanoyl-[acp] + NADP+ <=> trans-Oct-2-enoyl-[acp] + NADPH + H+ (R04959, EC 2.3.1.85, 1.3.1.-). Catalysed by fatty acid synthase, animal type: FASN; mitochondrial enoyl-[acyl-carrier protein] reductase / trans-2-enoyl-CoA reductase: MECR.
(13) Octanoyl-[acp] + Malonyl-[acyl-carrier protein] => 3-Oxodecanoyl-[acp]. Octanoyl-[acp] + Malonyl-[acyl-carrier protein] <=> 3-Oxodecanoyl-[acp] + CO2 + Acyl-carrier protein (R04960, EC 2.3.1.179, 2.3.1.85). Catalysed by fatty acid synthase, animal type: FASN; 3-oxoacyl-[acyl-carrier-protein] synthase II: OXSM.
(14) 3-Oxodecanoyl-[acp] => (3R)-3-Hydroxydecanoyl-[acyl-carrier protein]. (3R)-3-Hydroxydecanoyl-[acyl-carrier protein] + NADP+ <=> 3-Oxodecanoyl-[acp] + NADPH (R04534, EC 2.3.1.85, 1.1.1.-). Catalysed by fatty acid synthase, animal type: FASN; carbonyl reductase 4 / 3-oxoacyl-[acyl-carrier protein] reductase beta subunit: CBR4.
(15) (3R)-3-Hydroxydecanoyl-[acyl-carrier protein] => trans-Dec-2-enoyl-[acp]. (3R)-3-Hydroxydecanoyl-[acyl-carrier protein] <=> trans-Dec-2-enoyl-[acp] + H2O (R04535, EC 2.3.1.85). Catalysed by fatty acid synthase, animal type: FASN.
(16) trans-Dec-2-enoyl-[acp] => Decanoyl-[acp]. Decanoyl-[acp] + NADP+ <=> trans-Dec-2-enoyl-[acp] + NADPH + H+ (R04962, EC 2.3.1.85, 1.3.1.-). Catalysed by fatty acid synthase, animal type: FASN; mitochondrial enoyl-[acyl-carrier protein] reductase / trans-2-enoyl-CoA reductase: MECR.
(17) Decanoyl-[acp] + Malonyl-[acyl-carrier protein] => 3-Oxododecanoyl-[acp]. Decanoyl-[acp] + Malonyl-[acyl-carrier protein] <=> 3-Oxododecanoyl-[acp] + CO2 + Acyl-carrier protein (R04963, EC 2.3.1.179, 2.3.1.85). Catalysed by fatty acid synthase, animal type: FASN; 3-oxoacyl-[acyl-carrier-protein] synthase II: OXSM.
(18) 3-Oxododecanoyl-[acp] => (3R)-3-Hydroxydodecanoyl-[acyl-carrier protein]. (3R)-3-Hydroxydodecanoyl-[acyl-carrier protein] + NADP+ <=> 3-Oxododecanoyl-[acp] + NADPH + H+ (R04964, EC 2.3.1.85, 1.1.1.-). Catalysed by fatty acid synthase, animal type: FASN; carbonyl reductase 4 / 3-oxoacyl-[acyl-carrier protein] reductase beta subunit: CBR4.
(19) (3R)-3-Hydroxydodecanoyl-[acyl-carrier protein] => trans-Dodec-2-enoyl-[acp]. (3R)-3-Hydroxydodecanoyl-[acyl-carrier protein] <=> trans-Dodec-2-enoyl-[acp] + H2O (R04965, EC 2.3.1.85). Catalysed by fatty acid synthase, animal type: FASN.
(20) trans-Dodec-2-enoyl-[acp] => Dodecanoyl-[acyl-carrier protein]. Dodecanoyl-[acyl-carrier protein] + NADP+ <=> trans-Dodec-2-enoyl-[acp] + NADPH + H+ (R04725, EC 2.3.1.85, 1.3.1.-). Catalysed by fatty acid synthase, animal type: FASN; mitochondrial enoyl-[acyl-carrier protein] reductase / trans-2-enoyl-CoA reductase: MECR.
(21) Dodecanoyl-[acyl-carrier protein] + Malonyl-[acyl-carrier protein] => 3-Oxotetradecanoyl-[acp]. Dodecanoyl-[acyl-carrier protein] + Malonyl-[acyl-carrier protein] <=> 3-Oxotetradecanoyl-[acp] + CO2 + Acyl-carrier protein (R04726, EC 2.3.1.179, 2.3.1.85). Catalysed by fatty acid synthase, animal type: FASN; 3-oxoacyl-[acyl-carrier-protein] synthase II: OXSM.
(22) 3-Oxotetradecanoyl-[acp] => (3R)-3-Hydroxytetradecanoyl-[acyl-carrier protein]. (3R)-3-Hydroxytetradecanoyl-[acyl-carrier protein] + NADP+ <=> 3-Oxotetradecanoyl-[acp] + NADPH + H+ (R04566, EC 2.3.1.85, 1.1.1.-). Catalysed by fatty acid synthase, animal type: FASN; carbonyl reductase 4 / 3-oxoacyl-[acyl-carrier protein] reductase beta subunit: CBR4.
(23) (3R)-3-Hydroxytetradecanoyl-[acyl-carrier protein] => trans-Tetradec-2-enoyl-[acp]. (3R)-3-Hydroxytetradecanoyl-[acyl-carrier protein] <=> trans-Tetradec-2-enoyl-[acp] + H2O (R04568, EC 2.3.1.85). Catalysed by fatty acid synthase, animal type: FASN.
(24) trans-Tetradec-2-enoyl-[acp] => Tetradecanoyl-[acp]. Tetradecanoyl-[acp] + NADP+ <=> trans-Tetradec-2-enoyl-[acp] + NADPH + H+ (R04967, EC 2.3.1.85, 1.3.1.-). Catalysed by fatty acid synthase, animal type: FASN; mitochondrial enoyl-[acyl-carrier protein] reductase / trans-2-enoyl-CoA reductase: MECR.
(25) Tetradecanoyl-[acp] + Malonyl-[acyl-carrier protein] => 3-Oxohexadecanoyl-[acp]. Tetradecanoyl-[acp] + Malonyl-[acyl-carrier protein] <=> 3-Oxohexadecanoyl-[acp] + CO2 + Acyl-carrier protein (R04968, EC 2.3.1.179, 2.3.1.85). Catalysed by fatty acid synthase, animal type: FASN; 3-oxoacyl-[acyl-carrier-protein] synthase II: OXSM.
(26) 3-Oxohexadecanoyl-[acp] => (3R)-3-Hydroxypalmitoyl-[acyl-carrier protein]. (3R)-3-Hydroxypalmitoyl-[acyl-carrier protein] + NADP+ <=> 3-Oxohexadecanoyl-[acp] + NADPH + H+ (R04543, EC 2.3.1.85, 1.1.1.-). Catalysed by fatty acid synthase, animal type: FASN; carbonyl reductase 4 / 3-oxoacyl-[acyl-carrier protein] reductase beta subunit: CBR4.
(27) (3R)-3-Hydroxypalmitoyl-[acyl-carrier protein] => trans-Hexadec-2-enoyl-[acp]. (3R)-3-Hydroxypalmitoyl-[acyl-carrier protein] <=> trans-Hexadec-2-enoyl-[acp] + H2O (R04544, EC 2.3.1.85). Catalysed by fatty acid synthase, animal type: FASN.
(28) trans-Hexadec-2-enoyl-[acp] => Hexadecanoyl-[acp]. Hexadecanoyl-[acp] + NADP+ <=> trans-Hexadec-2-enoyl-[acp] + NADPH + H+ (R04970, EC 2.3.1.85, 1.3.1.-). Catalysed by fatty acid synthase, animal type: FASN; mitochondrial enoyl-[acyl-carrier protein] reductase / trans-2-enoyl-CoA reductase: MECR.

## Reaction sequence 2
(1) Palmitoyl-CoA => trans-Hexadec-2-enoyl-CoA. Palmitoyl-CoA + FAD <=> trans-Hexadec-2-enoyl-CoA + FADH2 (R01279, EC 1.3.3.6, 1.3.8.7, 1.3.8.8, 1.3.8.9). Catalysed by acyl-CoA oxidase: ACOX1 (106860991), ACOX3 (106865312); acyl-CoA dehydrogenase: ACADM (106863188); long-chain-acyl-CoA dehydrogenase: ACADL (106856565); very long chain acyl-CoA dehydrogenase: ACADVL (106864280).
(2) trans-Hexadec-2-enoyl-CoA <=> (S)-3-Hydroxyhexadecanoyl-CoA. (S)-3-Hydroxyhexadecanoyl-CoA <=> trans-Hexadec-2-enoyl-CoA + H2O (R04738, EC 4.2.1.17). Catalysed by enoyl-CoA hydratase: ECHS1 (106856737); enoyl-CoA hydratase / 3-hydroxyacyl-CoA dehydrogenase / 3,2-trans-enoyl-CoA isomerase: EHHADH (106849693); enoyl-CoA hydratase / long-chain 3-hydroxyacyl-CoA dehydrogenase: HADHA (106860387).
(3) (S)-3-Hydroxyhexadecanoyl-CoA <=> 3-Oxopalmitoyl-CoA. (S)-3-Hydroxyhexadecanoyl-CoA + NAD+ <=> 3-Oxopalmitoyl-CoA + NADH + H+ (R04737, EC 1.1.1.211, 1.1.1.35). Catalysed by 3-hydroxyacyl-CoA dehydrogenase: HADH (106854402); enoyl-CoA hydratase / 3-hydroxyacyl-CoA dehydrogenase / 3,2-trans-enoyl-CoA isomerase: EHHADH; enoyl-CoA hydratase / long-chain 3-hydroxyacyl-CoA dehydrogenase: HADHA.
(4) 3-Oxopalmitoyl-CoA <=> Tetradecanoyl-CoA + Acetyl-CoA. Tetradecanoyl-CoA + Acetyl-CoA <=> CoA + 3-Oxopalmitoyl-CoA (R03991, EC 2.3.1.16). Catalysed by acetyl-CoA acyltransferase 2: ACAA2 (106865053); acetyl-CoA acyltransferase: HADHB (106860388); acetyl-CoA acyltransferase 1: ACAA1 (106851628).
(5) Tetradecanoyl-CoA => trans-Tetradec-2-enoyl-CoA. Tetradecanoyl-CoA + FAD <=> trans-Tetradec-2-enoyl-CoA + FADH2 (R03990, EC 1.3.3.6, 1.3.8.7, 1.3.8.8, 1.3.8.9). Catalysed by acyl-CoA oxidase: ACOX1, ACOX3; acyl-CoA dehydrogenase: ACADM; long-chain-acyl-CoA dehydrogenase: ACADL; very long chain acyl-CoA dehydrogenase: ACADVL.
(6) trans-Tetradec-2-enoyl-CoA <=> (S)-3-Hydroxytetradecanoyl-CoA. (S)-3-Hydroxytetradecanoyl-CoA <=> trans-Tetradec-2-enoyl-CoA + H2O (R04740, EC 4.2.1.17). Catalysed by enoyl-CoA hydratase: ECHS1; enoyl-CoA hydratase / 3-hydroxyacyl-CoA dehydrogenase / 3,2-trans-enoyl-CoA isomerase: EHHADH; enoyl-CoA hydratase / long-chain 3-hydroxyacyl-CoA dehydrogenase: HADHA.
(7) (S)-3-Hydroxytetradecanoyl-CoA <=> 3-Oxotetradecanoyl-CoA. (S)-3-Hydroxytetradecanoyl-CoA + NAD+ <=> 3-Oxotetradecanoyl-CoA + NADH (R04739, EC 1.1.1.211, 1.1.1.35). Catalysed by 3-hydroxyacyl-CoA dehydrogenase: HADH; enoyl-CoA hydratase / 3-hydroxyacyl-CoA dehydrogenase / 3,2-trans-enoyl-CoA isomerase: EHHADH; enoyl-CoA hydratase / long-chain 3-hydroxyacyl-CoA dehydrogenase: HADHA.
(8) 3-Oxotetradecanoyl-CoA <=> Lauroyl-CoA + Acetyl-CoA. Lauroyl-CoA + Acetyl-CoA <=> CoA + 3-Oxotetradecanoyl-CoA (R03858, EC 2.3.1.16). Catalysed by acetyl-CoA acyltransferase 2: ACAA2; acetyl-CoA acyltransferase: HADHB; acetyl-CoA acyltransferase 1: ACAA1.
(9) Lauroyl-CoA => 2-trans-Dodecenoyl-CoA. Lauroyl-CoA + FAD <=> 2-trans-Dodecenoyl-CoA + FADH2 (R03857, EC 1.3.3.6, 1.3.8.7, 1.3.8.8). Catalysed by acyl-CoA oxidase: ACOX1, ACOX3; acyl-CoA dehydrogenase: ACADM; long-chain-acyl-CoA dehydrogenase: ACADL.
(10) 2-trans-Dodecenoyl-CoA <=> (S)-3-Hydroxydodecanoyl-CoA. (S)-3-Hydroxydodecanoyl-CoA <=> 2-trans-Dodecenoyl-CoA + H2O (R04170, EC 4.2.1.17). Catalysed by enoyl-CoA hydratase: ECHS1; enoyl-CoA hydratase / 3-hydroxyacyl-CoA dehydrogenase / 3,2-trans-enoyl-CoA isomerase: EHHADH; enoyl-CoA hydratase / long-chain 3-hydroxyacyl-CoA dehydrogenase: HADHA.
(11) (S)-3-Hydroxydodecanoyl-CoA <=> 3-Oxododecanoyl-CoA. (S)-3-Hydroxydodecanoyl-CoA + NAD+ <=> 3-Oxododecanoyl-CoA + NADH + H+ (R04741, EC 1.1.1.211, 1.1.1.35). Catalysed by 3-hydroxyacyl-CoA dehydrogenase: HADH; enoyl-CoA hydratase / 3-hydroxyacyl-CoA dehydrogenase / 3,2-trans-enoyl-CoA isomerase: EHHADH; enoyl-CoA hydratase / long-chain 3-hydroxyacyl-CoA dehydrogenase: HADHA.
(12) 3-Oxododecanoyl-CoA <=> Decanoyl-CoA + Acetyl-CoA. Decanoyl-CoA + Acetyl-CoA <=> CoA + 3-Oxododecanoyl-CoA (R04742, EC 2.3.1.16). Catalysed by acetyl-CoA acyltransferase 2: ACAA2; acetyl-CoA acyltransferase: HADHB; acetyl-CoA acyltransferase 1: ACAA1.
(13) Decanoyl-CoA => trans-Dec-2-enoyl-CoA. Decanoyl-CoA + FAD <=> trans-Dec-2-enoyl-CoA + FADH2 (R04754, EC 1.3.3.6, 1.3.8.7, 1.3.8.8). Catalysed by acyl-CoA oxidase: ACOX1, ACOX3; acyl-CoA dehydrogenase: ACADM; long-chain-acyl-CoA dehydrogenase: ACADL.
(14) trans-Dec-2-enoyl-CoA <=> (S)-Hydroxydecanoyl-CoA. (S)-Hydroxydecanoyl-CoA <=> trans-Dec-2-enoyl-CoA + H2O (R04744, EC 4.2.1.17). Catalysed by enoyl-CoA hydratase: ECHS1; enoyl-CoA hydratase / 3-hydroxyacyl-CoA dehydrogenase / 3,2-trans-enoyl-CoA isomerase: EHHADH; enoyl-CoA hydratase / long-chain 3-hydroxyacyl-CoA dehydrogenase: HADHA.
(15) (S)-Hydroxydecanoyl-CoA <=> 3-Oxodecanoyl-CoA. (S)-Hydroxydecanoyl-CoA + NAD+ <=> 3-Oxodecanoyl-CoA + NADH + H+ (R04743, EC 1.1.1.211, 1.1.1.35). Catalysed by 3-hydroxyacyl-CoA dehydrogenase: HADH; enoyl-CoA hydratase / 3-hydroxyacyl-CoA dehydrogenase / 3,2-trans-enoyl-CoA isomerase: EHHADH; enoyl-CoA hydratase / long-chain 3-hydroxyacyl-CoA dehydrogenase: HADHA.
(16) 3-Oxodecanoyl-CoA <=> Octanoyl-CoA + Acetyl-CoA. Octanoyl-CoA + Acetyl-CoA <=> CoA + 3-Oxodecanoyl-CoA (R03778, EC 2.3.1.16). Catalysed by acetyl-CoA acyltransferase 2: ACAA2; acetyl-CoA acyltransferase: HADHB; acetyl-CoA acyltransferase 1: ACAA1.
(17) Octanoyl-CoA => trans-Oct-2-enoyl-CoA. Octanoyl-CoA + FAD <=> trans-Oct-2-enoyl-CoA + FADH2 (R03777, EC 1.3.3.6, 1.3.8.7, 1.3.8.8). Catalysed by acyl-CoA oxidase: ACOX1, ACOX3; acyl-CoA dehydrogenase: ACADM; long-chain-acyl-CoA dehydrogenase: ACADL.
(18) trans-Oct-2-enoyl-CoA <=> (S)-3-Hydroxyoctanoyl-CoA. (S)-3-Hydroxyoctanoyl-CoA <=> trans-Oct-2-enoyl-CoA + H2O (R04746, EC 4.2.1.17). Catalysed by enoyl-CoA hydratase: ECHS1; enoyl-CoA hydratase / 3-hydroxyacyl-CoA dehydrogenase / 3,2-trans-enoyl-CoA isomerase: EHHADH; enoyl-CoA hydratase / long-chain 3-hydroxyacyl-CoA dehydrogenase: HADHA.
(19) (S)-3-Hydroxyoctanoyl-CoA <=> 3-Oxooctanoyl-CoA. (S)-3-Hydroxyoctanoyl-CoA + NAD+ <=> 3-Oxooctanoyl-CoA + NADH + H+ (R04745, EC 1.1.1.211, 1.1.1.35). Catalysed by 3-hydroxyacyl-CoA dehydrogenase: HADH; enoyl-CoA hydratase / 3-hydroxyacyl-CoA dehydrogenase / 3,2-trans-enoyl-CoA isomerase: EHHADH; enoyl-CoA hydratase / long-chain 3-hydroxyacyl-CoA dehydrogenase: HADHA.
(20) 3-Oxooctanoyl-CoA <=> Hexanoyl-CoA + Acetyl-CoA. Hexanoyl-CoA + Acetyl-CoA <=> CoA + 3-Oxooctanoyl-CoA (R04747, EC 2.3.1.16). Catalysed by acetyl-CoA acyltransferase 2: ACAA2; acetyl-CoA acyltransferase: HADHB; acetyl-CoA acyltransferase 1: ACAA1.
(21) Hexanoyl-CoA => trans-Hex-2-enoyl-CoA. Hexanoyl-CoA + FAD <=> trans-Hex-2-enoyl-CoA + FADH2 (R04751, EC 1.3.3.6, 1.3.8.1, 1.3.8.5, 1.3.8.7, 1.3.8.8). Catalysed by acyl-CoA oxidase: ACOX1, ACOX3; butyryl-CoA dehydrogenase: ACADS (106864910); acyl-CoA dehydrogenase: ACADM; long-chain-acyl-CoA dehydrogenase: ACADL; short-chain 2-methylacyl-CoA dehydrogenase: ACADSB (106855176).
(22) trans-Hex-2-enoyl-CoA <=> (S)-Hydroxyhexanoyl-CoA. (S)-Hydroxyhexanoyl-CoA <=> trans-Hex-2-enoyl-CoA + H2O (R04749, EC 4.2.1.17). Catalysed by enoyl-CoA hydratase: ECHS1; enoyl-CoA hydratase / 3-hydroxyacyl-CoA dehydrogenase / 3,2-trans-enoyl-CoA isomerase: EHHADH; enoyl-CoA hydratase / long-chain 3-hydroxyacyl-CoA dehydrogenase: HADHA.
(23) (S)-Hydroxyhexanoyl-CoA <=> 3-Oxohexanoyl-CoA. (S)-Hydroxyhexanoyl-CoA + NAD+ <=> 3-Oxohexanoyl-CoA + NADH + H+ (R04748, EC 1.1.1.211, 1.1.1.35). Catalysed by 3-hydroxyacyl-CoA dehydrogenase: HADH; enoyl-CoA hydratase / 3-hydroxyacyl-CoA dehydrogenase / 3,2-trans-enoyl-CoA isomerase: EHHADH; enoyl-CoA hydratase / long-chain 3-hydroxyacyl-CoA dehydrogenase: HADHA.
(24) 3-Oxohexanoyl-CoA <=> Butanoyl-CoA + Acetyl-CoA. Acetyl-CoA + Butanoyl-CoA <=> CoA + 3-Oxohexanoyl-CoA (R01177, EC 2.3.1.16, 2.3.1.9). Catalysed by acetyl-CoA C-acetyltransferase: ACAT2 (106851881), ACAT1 (106854022); acetyl-CoA acyltransferase 2: ACAA2; acetyl-CoA acyltransferase: HADHB; acetyl-CoA acyltransferase 1: ACAA1.

This pathway is Fatty acid metabolism - Sturnus vulgaris (common starling).
KEGG pathway svg01212
Class: Pathway map
